sulfolactate degradation III in an organism or community that the file does not name
Subsystem of GCA_001314995.1 (dienerlab/2026_strain_course), a genome-scale metabolic model of an organism or community that the file does not name. It holds 7 reactions and 3 genes.

1. L-Aspartate:2-oxoglutarate aminotransferase (rxn00260_c0), EC 2.6.1.1, 2.6.1.57, 2.6.1.27
   2-Oxoglutarate + L-Aspartate <=> L-Glutamate + Oxaloacetate  (cytosol)
   Genes: CP012938_1_2358 or CP012938_1_3763 or CP012938_1_896
   KEGG R00355; MetaNetX MNXR96079

2. L-Phenylalanine:2-oxoglutarate aminotransferase (rxn00493_c0), EC 2.6.1.1, 2.6.1.57, 2.6.1.27
   2-Oxoglutarate + L-Phenylalanine <=> L-Glutamate + Phenylpyruvate  (cytosol)
   Genes: CP012938_1_2358 or CP012938_1_3763 or CP012938_1_896
   MetaNetX MNXR102631

3. L-Tyrosine:2-oxoglutarate aminotransferase (rxn00527_c0), EC 2.6.1.1, 2.6.1.57, 2.6.1.27
   2-Oxoglutarate + L-Tyrosine <=> L-Glutamate + p-hydroxyphenylpyruvate  (cytosol)
   Genes: CP012938_1_2358 or CP012938_1_3763 or CP012938_1_896
   KEGG R00734; MetaNetX MNXR105000

4. L-Cysteine:2-oxoglutarate aminotransferase (rxn00647_c0), EC 2.6.1.1, 2.6.1.57, 2.6.1.27
   2-Oxoglutarate + L-Cysteine <=> L-Glutamate + Mercaptopyruvate  (cytosol)
   Genes: CP012938_1_2358 or CP012938_1_3763 or CP012938_1_896
   KEGG R00895, R00896; MetaNetX MNXR96990

5. L-Cysteate:2-oxoglutarate aminotransferase (rxn01757_c0), EC 2.6.1.1, 2.6.1.57, 2.6.1.27
   2-Oxoglutarate + L-Cysteate <=> L-Glutamate + 3-Sulfopyruvate  (cytosol)
   Genes: CP012938_1_2358 or CP012938_1_3763 or CP012938_1_896
   KEGG R02433; MetaNetX MNXR95161

6. 3-Sulfino-L-alanine:2-oxoglutarate aminotransferase (rxn01906_c0), EC 2.6.1.1, 2.6.1.57, 2.6.1.27
   2-Oxoglutarate + 3-Sulfinoalanine <=> L-Glutamate + 3-Sulfinopyruvate  (cytosol)
   Genes: CP012938_1_2358 or CP012938_1_3763 or CP012938_1_896
   KEGG R02619; MetaNetX MNXR107620

7. L-erythro-4-Hydroxyglutamate:2-oxoglutarate aminotransferase (rxn15507_c0), EC 2.6.1.1, 2.6.1.57, 2.6.1.27
   2-Oxoglutarate + (2S,4R)-2-amino-4-hydroxypentanedioate <=> L-Glutamate + (2R)-2-hydroxy-4-oxopentanedioate  (cytosol)
   Genes: CP012938_1_2358 or CP012938_1_3763 or CP012938_1_896